One subsystem of AGORA2 Clostridium sp ATCC BAA 442, a genome-scale metabolic model of Clostridium sp ATCC BAA 442, version 2.01: 11 reactions and 11 genes.

reaction | equation | compartment | EC | gene rule | PMID
NAD Kinase | ATP + NAD+ → ADP + H+ + NADP+ | cytosol | 2.7.1.23 | HMPREF0239_RS08415 | -
NAD kinase (dTTP) | dTTP + NAD+ → dTDP + H+ + NADP+ | cytosol | 2.7.1.23 | HMPREF0239_RS08415 | -
Purine-Nucleoside Phosphorylase | phosphate + N-Ribosylnicotinamide ⇌ H+ + Nicotinamide + alpha-D-Ribose 1-phosphate | cytosol | 2.4.2.-, 2.4.2.1 | HMPREF0239_RS06245 or HMPREF0239_RS04420 | -
nicotinamidase | H2O + Nicotinamide → Nicotinate + Ammonium | cytosol | 3.5.1.19 | HMPREF0239_RS02520 | -
NAPRTase | H+ + Nicotinate + 5-Phospho-alpha-D-ribose 1-diphosphate → Nicotinate D-ribonucleotide + Diphosphate | cytosol | 2.4.2.11 | HMPREF0239_RS02515 | -
Nicotinate-Nucleotide Adenylyltransferase | ATP + H+ + Nicotinate D-ribonucleotide → Deamino-NAD+ + Diphosphate | cytosol | 2.7.7.1, 2.7.7.18 | HMPREF0239_RS02890 | -
NAD synthase (nh3) | ATP + Deamino-NAD+ + Ammonium → AMP + H+ + NAD+ + Diphosphate | cytosol | 6.3.1.5, 6.3.5.1 | HMPREF0239_RS00200 | -
NAD Synthase (Glutamine-Hydrolysing) | ATP + Deamino-NAD+ + L-glutamine + H2O → AMP + L-glutamate + H+ + NAD+ + Diphosphate | cytosol | 6.3.5.1 | HMPREF0239_RS00200 | -
Nicotinate-nucleotide dimethylbenzimidazole phosphoribosyltransferase | 5,6-Dimethylbenzimidazole + Nicotinate D-ribonucleotide → N1-(5-Phospho-alpha-D-ribosyl)-5,6-dimethylbenzimidazole + H+ + Nicotinate | cytosol | 2.4.2.21 | HMPREF0239_RS03915 | -
nucleotide phosphatase | H+ + Nicotinate + alpha-D-Ribose 1-phosphate ⇌ Nicotinate D-ribonucleoside + phosphate | cytosol | 2.4.2.1 | HMPREF0239_RS04420 or HMPREF0239_RS06245 | -
Nicotinate D-Ribonucleotide Phosphohydrolase | H2O + Nicotinate D-ribonucleotide → Nicotinate D-ribonucleoside + phosphate | cytosol | 3.1.3.-, 3.1.3.5 | HMPREF0239_RS13355 or HMPREF0239_RS19165 or HMPREF0239_RS22130 | -

Genes: HMPREF0239_RS08415, HMPREF0239_RS00200, HMPREF0239_RS02515, HMPREF0239_RS02520, HMPREF0239_RS02890, HMPREF0239_RS03915, HMPREF0239_RS04420, HMPREF0239_RS06245, HMPREF0239_RS13355, HMPREF0239_RS19165, HMPREF0239_RS22130

Subsystem: NAD metabolism